MegaModel for ASV00410 from 2 GCFs (ModelSEED/ProjectNotebooks): Reactions with no subsystem
Organism: an organism or community that the file does not name
7 reactions and 9 genes.

reaction | equation | compartment | EC | gene rule | PMID
CMLDC: 4-carboxymuconolactone decarboxylase | 2-Carboxy-2,5-dihydro-5-oxofuran-2-acetate + H+ -> 5-Oxo-4,5-dihydrofuran-2-acetate + CO2 | cytosol | 4.1.1.44 | g.24438.CDS.672 | -
PYROX: pyruvate oxidase | H+ + O2 + phosphate + Pyruvate -> Hydrogen peroxide + Acetyl phosphate + CO2 | cytosol | 1.2.3.3 | g.24438.CDS.1255 or g.24438.CDS.316 | -
SGAT: Stearoyl-glycerol-3-phosphate O-acyltransferase | Glycerol 3-phosphate + Stearoyl-CoA (n-C18:0CoA) -> 1-octadecanoyl-sn-glycerol 3-phosphate + CoA | cytosol | - | g.24438.CDS.1802 and g.24438.CDS.601 | -
r0339: ATP:(R)-Glycerate 3-Phosphotransferase Ec:2.7.1.31 | ATP + D-glycerate -> 3-Phospho-D-glycerate + ADP + H+ | cytosol | 2.7.1.31 | g.24438.CDS.1048 | -
r0775: Formamidopyrimidine Nucleoside Triphosphate 7, 8-8, 9-Dihydrolase | Formamidopyrimidine nucleoside triphosphate + H2O -> 2,5-Diaminopyrimidine nucleoside triphosphate + Formate + H+ | cytosol | 3.5.4.16 | g.24438.CDS.2052 | -
AHSERL3: O-Acetyl-L-homoserine acetate-lyase | Reduced thioredoxin + thiosulfate(2-) + O-Acetyl-L-homoserine <-> Sulfite + Oxidized thioredoxin + Acetate + H+ + L-homocysteine | cytosol | 2.5.1.49 | 1127131.3.peg.1211 | -
TRDOXOX: Peptide-methionine thioredoxin-disulfide S-oxidoreductase | Peptide-L-methionine + H2O + Oxidized thioredoxin <-> Peptide-L-methionine (R)-S-oxide + Reduced thioredoxin | cytosol | - | g.24438.CDS.1785 | -

Genes: 1127131.3.peg.1211, g.24438.CDS.672, g.24438.CDS.1255, g.24438.CDS.316, g.24438.CDS.1802, g.24438.CDS.601, g.24438.CDS.1785, g.24438.CDS.1048, g.24438.CDS.2052